Path2Models BMID000000141969: Vitamin B6 metabolism
Organism: Neisseria meningitidis serogroup C (strain 053442)
15 reactions and 9 genes.
The model assigns no subsystems; reactions are grouped by the KEGG pathway of their KEGG reaction, so a group may be only a fragment of its pathway. Arrows are two-way because the pipeline did not curate directions.

1. Pyridoxamine-5'-phosphate:oxygen oxidoreductase (deaminating) (MNXR4532_i), EC 1.4.3.5
   H2O + pyridoxamine 5'-phosphate(1-) + dioxygen <=> NH4(+) + pyridoxal 5'-phosphate + hydrogen peroxide  (intracellular)
   Genes: NMCC_1271 or MetaCyc_GJ7Z_1269_MONOMER

2. Pyridoxamine:oxygen oxidoreductase (deaminating) (MNXR14875_i), EC 1.4.3.5
   H2O + dioxygen + pyridoxaminium(1+) <=> NH4(+) + hydrogen peroxide + pyridoxal  (intracellular)
   Genes: NMCC_1271

3. Pyridoxine:oxygen oxidoreductase (deaminating) (MNXR4540_i), EC 1.1.3.12, 1.4.3.5
   dioxygen + pyridoxine <=> hydrogen peroxide + pyridoxal  (intracellular)
   Genes: NMCC_1271

4. Pyridoxine:NADP+ 4-oxidoreductase (MNXR6914_i), EC 1.1.1.65
   H(+) + pyridoxal + NADPH <=> pyridoxine + NADP(+)  (intracellular)
   Genes: NMCC_1271

5. ATP:pyridoxine 5'-phosphotransferase (MNXR4539_i), EC 2.7.1.-, 2.7.1.35
   H(+) + pyridoxine 5'-phosphate(2-) + ADP <=> ATP + pyridoxine  (intracellular)

6. ATP:pyridoxal 5'-phosphotransferase (MNXR4538_i), EC 2.7.1.35
   H(+) + pyridoxal 5'-phosphate + ADP <=> ATP + pyridoxal  (intracellular)

7. Pyridoxine 5-phosphate:oxygen oxidoreductase (MNXR4138_i), EC 1.4.3.5
   dioxygen + pyridoxine 5'-phosphate(2-) <=> pyridoxal 5'-phosphate + hydrogen peroxide  (intracellular)
   Genes: NMCC_1271 or MetaCyc_GJ7Z_1269_MONOMER

8. pyridoxine 5'-phosphate synthase (MNXR8716_i), EC 2.6.99.2
   H(+) + 2 H2O + pyridoxine 5'-phosphate(2-) + phosphate <=> 3-ammonio-2-oxopropyl phosphate(1-) + 1-deoxy-D-xylulose 5-phosphate(2-)  (intracellular)
   Genes: NMCC_1695 or MetaCyc_GJ7Z_1692_MONOMER

9. R07406 (MNXR60406_i), EC 1.1.1.262
   2 H(+) + (2S)-2-amino-3-oxo-4-(phosphonatooxy)butanoate <=> 3-ammonio-2-oxopropyl phosphate(1-) + CO(2)  (intracellular)

10. ATP:pyridoxal 5'-phosphotransferase (MNXR4534_i), EC 2.7.1.35
   H(+) + pyridoxamine 5'-phosphate(1-) + ADP <=> ATP + pyridoxaminium(1+)  (intracellular)

11. O-Phospho-4-hydroxy-L-threonine phospho-lyase (adding water) (MNXR239_i), EC 4.2.3.1
   H2O + 4-(phosphonooxy)-L-threonine <=> 4-hydroxy-L-threonine + phosphate  (intracellular)
   Genes: NMCC_1149

12. NAD-dependent threonine 4-phosphate dehydrogenase (MNXR56517_i), EC 1.1.1.262
   2 H(+) + NADH(2-) + (2S)-2-amino-3-oxo-4-(phosphonatooxy)butanoate <=> 4-(phosphonooxy)-L-threonine + NAD(+)  (intracellular)
   Genes: NMCC_1955

13. 4-phospho-D-erythronate:NAD+ 2-oxidoreductase (MNXR4160_i), EC 1.1.1.290
   H(+) + NADH(2-) + (R)-3-hydroxy-2-oxo-4-(phosphonatoooxy)butanoate <=> 4-O-phosphonato-D-erythronate(3-) + NAD(+)  (intracellular)

14. D-erythrose 4-phosphate:NAD+ oxidoreductase (MNXR1822_i), EC 1.2.1.72
   H2O + D-erythrose 4-phosphate(2-) + NAD(+) <=> 2 H(+) + NADH(2-) + 4-O-phosphonato-D-erythronate(3-)  (intracellular)
   Genes: MetaCyc_GJ7Z_1938_MONOMER

15. O-Phospho-4-hydroxy-L-threonine:2-oxoglutarate aminotransferase (MNXR32039_i), EC 2.6.1.52
   2-oxoglutarate + 4-(phosphonooxy)-L-threonine <=> (R)-3-hydroxy-2-oxo-4-(phosphonatoooxy)butanoate + L-glutamate  (intracellular)
   Genes: NMCC_1540 or MetaCyc_GJ7Z_1538_MONOMER

Genes: NMCC_1271, MetaCyc_GJ7Z_1269_MONOMER, NMCC_1149, NMCC_1955, NMCC_1540, MetaCyc_GJ7Z_1538_MONOMER, NMCC_1695, MetaCyc_GJ7Z_1692_MONOMER, MetaCyc_GJ7Z_1938_MONOMER